Glyoxylate and dicarboxylate metabolism in an organism or community that the file does not name
Subsystem of SRR9274971.asm1 (Gibbons-Lab/2021_microbiome_course_data), a genome-scale metabolic model of an organism or community that the file does not name. It holds 5 reactions and 12 genes.
The model file names no subsystems; reactions are grouped by the subsystem or pathway that their identifiers have in BiGG, VMH, KEGG or MetaCyc, so a group may be only a fragment of its pathway.

1. 2-dehydro-3-deoxy-phosphogluconate aldolase (DDPGA), EC 4.1.3.16, 4.1.3.42
   4 Hydroxy 2 oxoglutarate <-> Glyoxylate + Pyruvate  (cytosol)
   Genes: k141_1061_3 or k141_684_16
   Rhea 18169, 18170; KEGG R00470; MetaNetX MNXR97219

2. Glyoxylate oxidase (GLXO1)
   Glyoxylate + H2O + NAD+ -> 2 H+ + NADH + Oxalate  (cytosol)
   Genes: k141_499_3 or k141_6_243
   MetaNetX MNXR100304

3. Glycolate oxidase (GLYCTO1), EC 1.1.3.15
   Glycolate + O2 -> Glyoxylate + Hydrogen peroxide  (cytosol)
   Genes: k141_131_5 or (k141_131_3 and k141_131_4) or (k141_131_3 and k141_131_4 and k141_131_5)
   Rhea 25311, 25312; KEGG R00475; MetaNetX MNXR100338

4. (3R)-3-Hydroxybutanoyl-CoA hydro-lyase (HBCHLR), EC 4.2.1.55
   (R)-3-Hydroxybutyryl-CoA <-> Crotonoyl-CoA + H2O  (cytosol)
   Genes: k141_304_380 or k141_498_3 or k141_526_8
   MetaNetX MNXR94890

5. Tartronate semialdehyde reductase (NADP) (TRSARyr)
   2-Hydroxy-3-oxopropanoate + H+ + NADPH -> (R)-Glycerate + NADP+  (cytosol)
   Genes: k141_1022_4 or k141_58_23